Path2Models BMID000000142069: Amino sugar and nucleotide sugar metabolism
Organism: Mycobacterium indicus pranii MTCC 9506
27 reactions and 25 genes.
The model assigns no subsystems; reactions are grouped by the KEGG pathway of their KEGG reaction, so a group may be only a fragment of its pathway. Arrows are two-way because the pipeline did not curate directions.

- H(+) + GDP-4-dehydro-6-deoxy-alpha-D-mannose(2-) + NADPH ⇌ GDP-beta-L-fucose(2-) + NADP(+) in the intracellular. GDP-L-fucose:NADP+ 4-oxidoreductase (3,5-epimerizing) (EC 1.1.1.271), encoded by MIP_04596.
- H(+) + UDP-N-acetyl-3-O-(1-carboxylatovinyl)-alpha-D-glucosamine + NADPH ⇌ NADP(+) + UDP-N-acetyl-alpha-D-muramate in the intracellular. UDP-N-acetylmuramate:NADP+ oxidoreductase (EC 1.1.1.158), encoded by MIP_06911.
- H(+) + NADH(2-) + UDP-N-acetyl-3-O-(1-carboxylatovinyl)-alpha-D-glucosamine ⇌ UDP-N-acetyl-alpha-D-muramate + NAD(+) in the intracellular. UDP-N-acetylmuramate:NADP+ oxidoreductase (EC 1.1.1.158), encoded by MIP_06911.
- H2O + UDP-D-glucose(2-) + 2 NAD(+) ⇌ 3 H(+) + 2 NADH(2-) + UDP-alpha-D-glucuronate(3-) in the intracellular. UDP-glucose:NAD+ 6-oxidoreductase (EC 1.1.1.22), encoded by MIP_07153.
- H2O + GDP-4-dehydro-6-deoxy-alpha-D-mannose(2-) ⇌ GDP-alpha-D-mannose in the intracellular. GDP-mannose 4,6-hydro-lyase (GDP-4-dehydro-6-deoxy-D-mannose-forming) (EC 4.2.1.47), encoded by MIP_04608.
- H(+) + GTP + alpha-D-mannose 1-phosphate(2-) ⇌ diphosphate(3-) + GDP-alpha-D-mannose in the intracellular. GTP:alpha-D-mannose-1-phosphate guanylyltransferase (EC 2.7.7.13), encoded by MIP_06154.
- H(+) + GDP-alpha-D-mannose + phosphate ⇌ H(+) + GDP(2-) + alpha-D-mannose 1-phosphate(2-) in the intracellular. GDP:D-mannose-1-phosphate guanylyltransferase (EC 2.7.7.22), encoded by MIP_06154.
- H(+) + diphosphate(3-) + UDP-D-glucose(2-) ⇌ H(+) + UTP (3-) + alpha-D-glucose 1-phosphate(2-) in the intracellular. UTP:alpha-D-glucose-1-phosphate uridylyltransferase (EC 2.7.7.9), encoded by MIP_01609.
- alpha-D-glucose 6-phosphate(2-) ⇌ alpha-D-glucose 1-phosphate(2-) in the intracellular. alpha-D-Glucose 1-phosphate 1,6-phosphomutase (EC 5.4.2.10, 5.4.2.2, 5.4.2.5, 5.4.2.6, 5.4.2.8), encoded by MIP_05759.
- alpha-D-galactose 1-phosphate(2-) + UDP-D-glucose(2-) ⇌ alpha-D-glucose 1-phosphate(2-) + UDP-alpha-D-galactose in the intracellular. UDP-glucose:alpha-D-galactose-1-phosphate uridylyltransferase (EC 2.7.7.12), encoded by MIP_06756.
- H(+) + ATP + alpha-D-glucose 1-phosphate(2-) ⇌ diphosphate(3-) + ADP-D-glucose in the intracellular. ATP:alpha-D-glucose-1-phosphate adenylyltransferase (EC 2.7.7.27), encoded by MIP_02011.
- H(+) + diphosphate(3-) + UDP-N-acetyl-alpha-D-glucosamine(2-) ⇌ H(+) + UTP (3-) + N-acetyl-alpha-D-glucosamine 1-phosphate(2-) in the intracellular. UTP:N-acetyl-alpha-D-glucosamine-1-phosphate uridylyltransferase (EC 2.7.7.23), encoded by MIP_01708.
- H(+) + CoA + N-acetyl-alpha-D-glucosamine 1-phosphate(2-) ⇌ acetyl-CoA(4-) + alpha-D-glucosamine 1-phosphate(1-) in the intracellular. Acetyl-CoA:D-glucosamine-1-phosphate N-acetyltransferase (EC 2.3.1.157), encoded by MIP_01708.
- H(+) + CoA + N-acetyl-D-glucosamine 6-phosphate ⇌ acetyl-CoA(4-) + 2-ammonio-2-deoxy-D-glucopyranose 6-phosphate(1-) in the intracellular. acetyl-CoA:D-glucosamine-6-phosphate N-acetyltransferase (EC 2.3.1.4), encoded by MIP_06287.
- L-glutamine zwitterion + beta-D-fructofuranose 6-phosphate(2-) ⇌ 2-ammonio-2-deoxy-D-glucopyranose 6-phosphate(1-) + L-glutamate in the intracellular. L-glutamine:D-fructose-6-phosphate isomerase (deaminating) (EC 2.6.1.16), encoded by MIP_06412 or MIP_01919.
- H2O + N-acetyl-D-glucosamine 6-phosphate ⇌ acetate + 2-ammonio-2-deoxy-D-glucopyranose 6-phosphate(1-) in the intracellular. N-Acetyl-D-glucosamine-6-phosphate amidohydrolase (EC 3.5.1.25), encoded by MIP_06287.
- alpha-D-glucosamine 1-phosphate(1-) ⇌ 2-ammonio-2-deoxy-D-glucopyranose 6-phosphate(1-) in the intracellular. D-Glucosamine 1-phosphate 1,6-phosphomutase (EC 5.4.2.10, 5.4.2.2), encoded by MIP_06423.
- H2O + 2-ammonio-2-deoxy-D-glucopyranose 6-phosphate(1-) ⇌ NH4(+) + beta-D-fructofuranose 6-phosphate(2-) in the intracellular. D-glucosamine-6-phosphate aminohydrolase (ketol isomerizing) (EC 3.5.99.6), encoded by MIP_01919 or MIP_06412.
- beta-D-fructofuranose 6-phosphate(2-) ⇌ alpha-D-glucose 6-phosphate(2-) in the intracellular. alpha-D-Glucose 6-phosphate ketol-isomerase (EC 5.3.1.9), encoded by MIP_01556.
- H(+) + alpha-D-glucose 6-phosphate(2-) + ADP ⇌ ATP + alpha-D-glucose in the intracellular. ATP:alpha-D-glucose 6-phosphotransferase (EC 2.7.1.1, 2.7.1.2), encoded by MIP_06684 or MIP_05157.
- an oligophosphate + alpha-D-glucose ⇌ an oligophosphate + alpha-D-glucose 6-phosphate(2-) in the intracellular. Polyphosphate:D-glucose 6-phosphotransferase (EC 2.7.1.63), encoded by MIP_05157 or MIP_06684.
- H(+) + ADP + beta-D-fructofuranose 6-phosphate(2-) ⇌ beta-D-fructofuranose + ATP in the intracellular. ATP:D-fructose 6-phosphotransferase (EC 2.7.1.1, 2.7.1.4), encoded by MIP_01542.
- beta-D-fructofuranose 6-phosphate(2-) ⇌ D-mannopyranose 6-phosphate(2-) in the intracellular. D-mannose-6-phosphate aldose-ketose-isomerase (EC 5.3.1.8), encoded by MIP_06141.
- H(+) + diphosphate(3-) + UDP-alpha-D-galactose ⇌ H(+) + UTP (3-) + alpha-D-galactose 1-phosphate(2-) in the intracellular. UTP:alpha-D-galactose-1-phosphate uridylyltransferase (EC 2.7.7.10), encoded by MIP_06756.
- UDP-D-glucose(2-) ⇌ UDP-alpha-D-galactose in the intracellular. UDP-glucose 4-epimerase (EC 5.1.3.2), encoded by MIP_00842 or MIP_04625 or MIP_06832 or MIP_06888.
- UDP-N-acetyl-alpha-D-glucosamine(2-) + phosphoenolpyruvate ⇌ UDP-N-acetyl-3-O-(1-carboxylatovinyl)-alpha-D-glucosamine + phosphate in the intracellular. Phosphoenolpyruvate:UDP-N-acetyl-D-glucosamine 1-carboxyvinyl-transferase (EC 2.5.1.7), encoded by MIP_02195.
- N,N'-diacetylchitobiose + H2O ⇌ 2 N-acetyl-D-glucosamine in the intracellular. chitobiose N-acetylglucosaminohydrolase (EC 3.2.1.52), encoded by MIP_07308.

Genes: MIP_01556, MIP_05759, MIP_06684, MIP_05157, MIP_01609, MIP_07153, MIP_01542, MIP_06141, MIP_04596, MIP_04608, MIP_06154, MIP_00842, MIP_04625, MIP_06832, MIP_06888, MIP_06756, MIP_06412, MIP_01919, MIP_02011, MIP_01708, MIP_06287, MIP_06423, MIP_02195, MIP_06911, MIP_07308